A KEGG organism pathway
Organism: Mycobacterium tuberculosis BT1 (Prokaryotes > Bacteria > Actinomycetota > Mycobacterium)
Derived from the reference map by orthology, which does not show that the pathway is active here.

Reactions
* 5-Fluoromuconolactone => 2-Maleylacetate. 5-Fluoromuconolactone + H2O <=> 2-Maleylacetate + Hydrofluoric acid (R08120, EC 3.1.1.45). Catalysed by carboxymethylenebutenolidase: HKBT1_2169, HKBT1_2910.
* 4-Fluoromuconolactone => 2-Maleylacetate. 4-Fluoromuconolactone + H2O <=> 2-Maleylacetate + Hydrofluoric acid (R08121, EC 3.1.1.45). Catalysed by carboxymethylenebutenolidase: HKBT1_2169, HKBT1_2910.

The pathway described above: Fluorobenzoate degradation - Mycobacterium tuberculosis BT1
KEGG pathway mtut00364
Class: Metabolism > Xenobiotics biodegradation and metabolism
